Vancomycin resistance - Chlamydia trachomatis E/SotonE8
KEGG pathway ctrs01502
Organism: Chlamydia trachomatis E/SotonE8 (Prokaryotes > Bacteria > Chlamydiota > Chlamydia)
Derived from the reference map by orthology, which does not show that the pathway is active here.
Class: Human Diseases > Drug resistance: antimicrobial

Vancomycin (VCM) is a glycopeptide antibiotic agent that inhibits the synthesis of peptidolgycan in the production of bacterial cell walls. It is active in most Gram-positive bacteria and acts by binding to the D-Ala-D-Ala C-terminus of pentapeptide, thus blocking the addition of subunits to the peptidoglycan backbone. The resistance to VCM was first described among enterococci in the late 1980s in Europe. Subsequently, vancomycin-resistant enteococci (VRE) have been observed in many countries. The genes encoding resistance are carried on plasmids that can tranfer themselves from cell to cell and on tranponsons that can jump from plamids to the chromosome. Up to now, at least six resistance operon types are characterized, namely VanA, VanB, VanC, VanD, VanE and VanG. The VanA and VanB operons are detected on plasmids or in the chromosome, whereas the rest are found in the chromosome. In addition, Streptomyces, which is non-pathogenic, non-glycopeptide-producing actinomycete, also shows high-level resistance to VCM. In Streptomyces, novel genes (vanK and vanJ) are characterized with no counterparts found in the resistance clusters of pathogenic bacteria. The expression of vancomycin resistance pathway is induced by the VanS-VanR two component system, and D-Ala-D-Lac or D-Ala-D-Ser dipsipeptides are formed in place of D-Ala-D-Ala dipeptide. Thus, VCM cannot bind to pentadepsipeptide[D-Lac] or pentadepsipeptide[D-Ser]. The D-Ala-D-Lac variation shows high levels of resistance to VCM, especially in VanA type, wheras the D-Ala-D-Ser variation shows low levels of resistance. The modified pepidoglycan can interact with cross-linking enzymes (PBPs), thus cell wall is successfully formed.

Genes
* SOTONE8_00821: bifunctional D-alanyl-alanine synthetase A/UDP-N-acetylmuramate--L-alanine ligase [K01921; EC 6.3.2.4]
* SOTONE8_00815: putative bifunctional UDP-N-acetylmuramoylalanyl-D-glutamate--2,6-diaminopimelate ligase/UDP-N-acetylmuramoyl-tripeptide:D-alanyl-D-alanine ligase [K01929; EC 6.3.2.10]
* SOTONE8_00816: phospho-N-acetylmuramoyl-pentapeptide-transferase [K01000; EC 2.7.8.13]
* SOTONE8_00820: undecaprenyldiphospho-muramoylpentapeptide beta-N-acetylglucosaminyltransferase [K02563; EC 2.4.1.227]
